A KEGG organism pathway
Organism: Acinetobacter baumannii AC29 (Prokaryotes > Bacteria > other Gammaproteobacteria > Acinetobacter)
The steps and any description are KEGG's general ones. This genome's genes are matched to them by orthology.

Reaction sequence 1:
(1) L-Aspartate => 4-Phospho-L-aspartate. ATP + L-Aspartate <=> ADP + 4-Phospho-L-aspartate (R00480, EC 2.7.2.4). Catalysed by aspartate kinase: BL01_15565.
(2) 4-Phospho-L-aspartate => L-Aspartate 4-semialdehyde. L-Aspartate 4-semialdehyde + Orthophosphate + NADP+ <=> 4-Phospho-L-aspartate + NADPH + H+ (R02291, EC 1.2.1.11). Catalysed by aspartate-semialdehyde dehydrogenase: BL01_13045.
(3) L-Aspartate 4-semialdehyde => (2S,4S)-4-Hydroxy-2,3,4,5-tetrahydrodipicolinate. L-Aspartate 4-semialdehyde + Pyruvate <=> (2S,4S)-4-Hydroxy-2,3,4,5-tetrahydrodipicolinate + H2O (R10147, EC 4.3.3.7). Catalysed by 4-hydroxy-tetrahydrodipicolinate synthase: BL01_11250, BL01_06815, BL01_18915.
(4) (2S,4S)-4-Hydroxy-2,3,4,5-tetrahydrodipicolinate => 2,3,4,5-Tetrahydrodipicolinate. 2,3,4,5-Tetrahydrodipicolinate + NAD+ + H2O <=> (2S,4S)-4-Hydroxy-2,3,4,5-tetrahydrodipicolinate + NADH + H+ (R04198, EC 1.17.1.8). Catalysed by 4-hydroxy-tetrahydrodipicolinate reductase: BL01_06700. Alternatively: 2,3,4,5-Tetrahydrodipicolinate + NADP+ + H2O <=> (2S,4S)-4-Hydroxy-2,3,4,5-tetrahydrodipicolinate + NADPH + H+ (R04199, EC 1.17.1.8). Catalysed by 4-hydroxy-tetrahydrodipicolinate reductase: BL01_06700.
(5) 2,3,4,5-Tetrahydrodipicolinate => N-Succinyl-2-L-amino-6-oxoheptanedioate. Succinyl-CoA + 2,3,4,5-Tetrahydrodipicolinate + H2O <=> CoA + N-Succinyl-2-L-amino-6-oxoheptanedioate (R04365, EC 2.3.1.117). Catalysed by 2,3,4,5-tetrahydropyridine-2,6-dicarboxylate N-succinyltransferase: dapD (BL01_06125).
(6) N-Succinyl-2-L-amino-6-oxoheptanedioate <=> N-Succinyl-LL-2,6-diaminoheptanedioate. N-Succinyl-LL-2,6-diaminoheptanedioate + 2-Oxoglutarate <=> N-Succinyl-2-L-amino-6-oxoheptanedioate + L-Glutamate (R04475, EC 2.6.1.17). Catalysed by acetylornithine/N-succinyldiaminopimelate aminotransferase: BL01_04125; N-succinyldiaminopimelate aminotransferase: BL01_02695.
(7) N-Succinyl-LL-2,6-diaminoheptanedioate => LL-2,6-Diaminoheptanedioate. N-Succinyl-LL-2,6-diaminoheptanedioate + H2O <=> Succinate + LL-2,6-Diaminoheptanedioate (R02734, EC 3.5.1.18). Catalysed by succinyl-diaminopimelate desuccinylase: BL01_14055.
(8) LL-2,6-Diaminoheptanedioate <=> meso-2,6-Diaminoheptanedioate (R02735, EC 5.1.1.7). Catalysed by diaminopimelate epimerase: dapF (BL01_05835).
(9) meso-2,6-Diaminoheptanedioate => L-Lysine. meso-2,6-Diaminoheptanedioate <=> L-Lysine + CO2 (R00451, EC 4.1.1.20). Catalysed by diaminopimelate decarboxylase: BL01_05830.

Further reactions:
meso-2,6-Diaminoheptanedioate => UDP-N-acetylmuramoyl-L-alanyl-gamma-D-glutamyl-meso-2,6-diaminopimelate. ATP + UDP-N-acetylmuramoyl-L-alanyl-D-glutamate + meso-2,6-Diaminoheptanedioate <=> ADP + Orthophosphate + UDP-N-acetylmuramoyl-L-alanyl-gamma-D-glutamyl-meso-2,6-diaminopimelate (R02788, EC 6.3.2.13). Catalysed by UDP-N-acetylmuramoyl-L-alanyl-D-glutamate--2,6-diaminopimelate ligase: BL01_10140.
UDP-N-acetylmuramoyl-L-alanyl-gamma-D-glutamyl-meso-2,6-diaminopimelate => UDP-N-acetylmuramoyl-L-alanyl-D-glutamyl-6-carboxy-L-lysyl-D-alanyl-D-alanine. ATP + UDP-N-acetylmuramoyl-L-alanyl-gamma-D-glutamyl-meso-2,6-diaminopimelate + D-Alanyl-D-alanine <=> ADP + Orthophosphate + UDP-N-acetylmuramoyl-L-alanyl-D-glutamyl-6-carboxy-L-lysyl-D-alanyl-D-alanine (R04617, EC 6.3.2.10). Catalysed by UDP-N-acetylmuramoyl-tripeptide--D-alanyl-D-alanine ligase: BL01_10145.
L-Homoserine <=> L-Aspartate 4-semialdehyde. L-Homoserine + NAD+ <=> L-Aspartate 4-semialdehyde + NADH + H+ (R01773, EC 1.1.1.3). Catalysed by homoserine dehydrogenase: BL01_17725, BL01_08160.
L-Homoserine <=> L-Aspartate 4-semialdehyde. L-Homoserine + NADP+ <=> L-Aspartate 4-semialdehyde + NADPH + H+ (R01775, EC 1.1.1.3). Catalysed by homoserine dehydrogenase: BL01_17725, BL01_08160.

The pathway described above: Lysine biosynthesis - Acinetobacter baumannii AC29
KEGG pathway abw00300
Class: Metabolism > Amino acid metabolism

Modules complete in this genome:
Lysine biosynthesis, succinyl-DAP pathway, aspartate => lysine (M00016)
